Methane metabolism in an organism or community that the file does not name
Subsystem of Ruminiclostridium_6 (cgj-tang/MAMBO_MCMC_run), a genome-scale metabolic model of an organism or community that the file does not name. It holds 3 reactions and 5 genes.
The model file names no subsystems; reactions are grouped by the subsystem or pathway that their identifiers have in BiGG, VMH, KEGG or MetaCyc, so a group may be only a fragment of its pathway.

1. D-Fructose-1,6-bisphosphate D-glyceraldehyde-3-phosphate-lyase (rxn00786_c0), EC 4.1.2.13
   D-fructose-1,6-bisphosphate <-> Glycerone-phosphate + Glyceraldehyde3-phosphate  (cytosol_0)
   Genes: kb|g.2148.peg.2512

2. ATP:D-fructose-6-phosphate 1-phosphotransferase (rxn00545_c0), EC 2.7.1.11
   ATP + D-fructose-6-phosphate <-> ADP + D-fructose-1,6-bisphosphate  (cytosol_0)
   Genes: (kb|g.2148.peg.340) or (kb|g.2148.peg.132)

3. D-Fructose-1,6-bisphosphate 1-phosphohydrolase (rxn00549_c0), EC 3.1.3.11
   H2O + D-fructose-1,6-bisphosphate -> Phosphate + H+ + D-fructose-6-phosphate  (cytosol_0)
   Genes: (kb|g.2148.peg.2244) or (kb|g.2148.peg.2264)